AGORA2 Bacteroides vulgatus ERR2230150: Vitamin B6 metabolism
Organism: Bacteroides vulgatus ERR2230150
13 reactions and 8 genes.

- D-Erythrose 4-phosphate + Water + Nicotinamide adenine dinucleotide ⇌ 4-Phospho-D-erythronate + 2 proton + Nicotinamide adenine dinucleotide - reduced in the cytosol. Erythrose 4-phosphate dehydrogenase (EC 1.2.1.72), encoded by ERR2230150.contigs.RAST.CDS.812.
- 4-Phospho-D-erythronate + Nicotinamide adenine dinucleotide ⇌ proton + Nicotinamide adenine dinucleotide - reduced + 2-Oxo-3-hydroxy-4-phosphobutanoate in the cytosol. Erythronate 4-phosphate (4per) dehydrogenase (EC 1.1.1.290), encoded by ERR2230150.contigs.RAST.CDS.4346.
- L-glutamate + 2-Oxo-3-hydroxy-4-phosphobutanoate ⇌ 2-Oxoglutarate + O-Phospho-4-hydroxy-L-threonine in the cytosol. O-Phospho-4-hydroxy-L-threonine:2-oxoglutarate aminotransferase (EC 2.6.1.52), encoded by ERR2230150.contigs.RAST.CDS.753.
- Water + O-Phospho-4-hydroxy-L-threonine → 4-Hydroxy-L-threonine + hydrogenphosphate in the cytosol. 4-Hydroxy-L-threonine synthase (EC 4.2.3.1), encoded by ERR2230150.contigs.RAST.CDS.1761.
- Nicotinamide adenine dinucleotide + O-Phospho-4-hydroxy-L-threonine ⇌ 2-Amino-3-oxo-4-phosphonooxybutyrate + proton + Nicotinamide adenine dinucleotide - reduced in the cytosol. NAD-dependent threonine 4-phosphate dehydrogenase (EC 1.1.1.262), encoded by ERR2230150.contigs.RAST.CDS.2178.
- 3-Amino-2-oxopropyl phosphate + 1-deoxy-D-xylulose 5-phosphate → 2 Water + proton + Pyridoxine 5-phosphate + hydrogenphosphate in the cytosol. pyridoxine 5-phosphate synthase (EC 2.6.99.2), encoded by ERR2230150.contigs.RAST.CDS.1579.
- O2 + Pyridoxine 5-phosphate → Hydrogen peroxide + Pyridoxal 5-phosphate in the cytosol. Pyridoxine 5-Phosphate Oxidase (EC 1.4.3.5), encoded by ERR2230150.contigs.RAST.CDS.2362.
- Nicotinamide adenine dinucleotide + Pyridoxine 5-phosphate → proton + Nicotinamide adenine dinucleotide - reduced + Pyridoxal 5-phosphate in the cytosol. pyridoxine 5-phosphate oxidase (anaerboic (EC 1.4.3.5), no gene assigned.
- Glyceraldehyde 3-phosphate + L-glutamine + D-ribulose 5-phosphate(2-) → L-glutamate + 3 Water + proton + hydrogenphosphate + Pyridoxal 5-phosphate in the cytosol. Pyridoxine biosynthesis glutamine amidotransferase (EC 2.4.2.-), no gene assigned.
- ATP + Pyridoxamine → ADP + proton + Pyridoxamine 5-phosphate in the cytosol. Pyridoxamine Kinase (EC 2.7.1.35), encoded by ERR2230150.contigs.RAST.CDS.2673.
- Water + O2 + Pyridoxamine 5-phosphate → Hydrogen peroxide + Ammonium + Pyridoxal 5-phosphate in the cytosol. Pyridoxamine 5-Phosphate Oxidase (EC 1.4.3.5), encoded by ERR2230150.contigs.RAST.CDS.2362.
- ATP + Pyridoxal → ADP + proton + Pyridoxal 5-phosphate in the cytosol. Pyridoxal Kinase (EC 2.7.1.35), encoded by ERR2230150.contigs.RAST.CDS.2673.
- ATP + Pyridoxine → ADP + proton + Pyridoxine 5-phosphate in the cytosol. Pyridoxine Kinase (EC 2.7.1.35), encoded by ERR2230150.contigs.RAST.CDS.2673.